pentose phosphate pathway (partial) in Acidaminococcus fermentans DSM 20731
Subsystem of Generated by homology with MetaCyc database (JunGeng/Microbiota-D3), a genome-scale metabolic model of Acidaminococcus fermentans DSM 20731. It holds 3 reactions and 2 genes.

- D-ribulose 5-phosphate <-> D-xylulose 5-phosphate in the system. ribulose-phosphate 3-epimerase;ribulose phosphate 3-epimerase;pentose-5-phosphate 3-epimerase (EC 5.1.3.1), encoded by rpe [WP_012937714.1].
- D-erythrose 4-phosphate + D-xylulose 5-phosphate <-> beta-D-fructofuranose 6-phosphate + D-glyceraldehyde 3-phosphate in the system. transketolase;D-fructose 6-phosphate:D-glyceraldehyde-3-phosphate glycolaldehydetransferase (EC 2.2.1.1), encoded by tkt [WP_012937854.1].
- Sedoheptulose7-phosphate + D-glyceraldehyde 3-phosphate <-> ribose-5-phosphate + D-xylulose 5-phosphate in the system. transketolase;sedoheptulose-7-phosphate:D-glyceraldehyde-3-phosphate glycoaldehyde transferase (EC 2.2.1.1), encoded by tkt [WP_012937854.1].

Genes: tkt, rpe